output_orthofinder_from_CFT073 (PaulineGHG/aucomana): Reactions with no subsystem (part 3 of 3)
Organism: an organism or community that the file does not name
438 reactions and 429 genes.

- 4-nitrocatecholsulfate + H2O => H+ + 4-nitrocatechol + sulfate in the cytosol. Putative sulfatase ydeN precursor, encoded by (EC042_1630) or (EC042_4175) or (EC042_4035).
- an sn-glycero-3-phospho-N-(acyl)ethanolamine + H2O => an N-acylethanolamine + sn-glycerol 3-phosphate + H+ in the cytosol. Glycerophosphoryl diester phosphodiesterase, periplasmic precursor, encoded by (EC042_2482) or (EC042_3710).
- an N-acylphosphatidylethanolamine + H2O => an N-acyl-2-acyl-1-lysophosphatidylethanolamine + a fatty acid + H+ in the cytosol. Phospholipase A1 precursor, encoded by EC042_4201.
- 3-deoxy-D-arabino-heptulosonate 7-phosphate => 3-deoxy-D-arabino-heptulopyranuronate 7-phosphate in the cytosol. 3-dehydroquinate synthase, encoded by EC042_3650.
- 3-deoxy-D-arabino-heptulopyranuronate 7-phosphate => 3-dehydroquinate + phosphate in the cytosol. 3-dehydroquinate synthase, encoded by EC042_3650.
- a reduced + NAD+ => an oxidized + NADH + H+ in the cytosol. Alkyl hydroperoxide reductase C22 protein, encoded by (EC042_0644) or (EC042_0645).
- ampicillin + H2O => (4S)-2-[(S)-[(2R)-2-amino-2-phenylacetamido](carboxylato)methyl]-5,5-dimethyl-1,3-thiazolidine-4-carboxylate + H+ in the cytosol. Beta-lactamase precursor, encoded by EC042_4626.
- 2 a menaquinol [cytosol] + 4 H+ [cytosol] + dioxygen [cytosol] => 2 a menaquinone [cytosol] + 4 H+ [extracellular] + 2 H2O [cytosol]. Cytochrome BD-II oxidase, encoded by (EC042_1064) or (EC042_1063).
- a (2E,4E)-2,4-dienoyl-CoA + NADPH + H+ => a (2E)-2-enoyl-CoA + NADP+ in the cytosol. 2,4-dienoyl-CoA reductase (NADPH), encoded by EC042_3374.
- a (2E,4Z)-2,4-dienoyl-CoA + NADPH + H+ => a (2E)-2-enoyl-CoA + NADP+ in the cytosol. 2,4-dienoyl-CoA reductase (NADPH), encoded by EC042_3374.
- a lyso-phospholipid + H2O => a carboxylate + a glycerophosphodiester + H+ in the cytosol. Lysophospholipase L2, encoded by EC042_4205.
- hydroxypyruvate + CoA + NAD+ => glycolyl-CoA + CO2 + NADH in the cytosol. Pyruvate dehydrogenase (cytochrome), encoded by EC042_0963.
- a pyrimidine base lesion in DNA + H2O => a 5'-phospho-[DNA] + a [DNA]-nucleotide-3'-phosphate + 4-oxo-2-pentenal + a modified nucleobase in the cytosol. DNA-(apurinic or apyrimidinic site) lyase (Fpg type), encoded by EC042_0731.
- ATP + a reduced thioredoxin => dATP + an oxidized thioredoxin + H2O in the cytosol. Anaerobic ribonucleoside-triphosphate reductase, encoded by EC042_4716.
- GTP + a reduced thioredoxin => dGTP + an oxidized thioredoxin + H2O in the cytosol. Anaerobic ribonucleoside-triphosphate reductase, encoded by EC042_4716.
- a purine base lesion in DNA + H2O => a [DNA]-nucleotide-3'-phosphate + a 5'-phospho-[DNA] + 4-oxo-2-pentenal + a modified nucleobase in the cytosol. Formamidopyrimidine-DNA glycosylase, encoded by EC042_3942.
- a deoxyinosine in DNA + H2O => a deoxyinosine-[DNA]-3'-hydroxyl + a 5'-phospho-[DNA] + H+ in the cytosol. Endonuclease V, encoded by EC042_4365.
- N-acetyl-β-D-glucosaminyl-(1 → 4)-N-acetyl-β-D-muramate + H2O => N-acetyl-β-D-glucosamine + N-acetyl-D-muramate in the cytosol. Beta-hexosaminidase, encoded by EC042_1177.
- a holo-[hydroxymethylbilane synthase] + porphobilinogen => a holo [hydroxymethylbilane synthase] ES intermediate + ammonium in the cytosol. Porphobilinogen deaminase, encoded by EC042_4180.
- a holo [hydroxymethylbilane synthase] ES intermediate + porphobilinogen => a [hydroxymethylbilane synthase] ES2 intermediate + ammonium in the cytosol. Porphobilinogen deaminase, encoded by EC042_4180.
- UDP-α-D-galactose + galactosyl-(1→6)-glucosyl-(1→3)-(heptosyl)3-Kdo2-lipid A-bisphosphate => galactosyl-(1→3)-[galactosyl-(1→6)]-glucosyl-(1→3)-(heptosyl)3-Kdo2-lipid A-bisphosphate + UDP + H+ in the cytosol. Lipopolysaccharide 1,3-galactosyltransferase, encoded by EC042_3936.
- succinyl-CoA + L-ornithine => H+ + N2-succinyl-L-ornithine + CoA in the cytosol. ornithine N-succinyltransferase, encoded by EC042_1912.
- S-(2-hydroxyacyl)glutathione + H2O => a 2-hydroxy carboxylate + H+ + glutathione in the cytosol. Probable hydroxyacylglutathione hydrolase, encoded by EC042_0205.
- 2 glutathione + a protein with a disulfide bond => glutathione disulfide + a protein with reduced L-cysteine residues in the cytosol. Glutaredoxin 2, encoded by (EC042_1131) or (EC042_3920).
- a [disulfide-bond carrier protein] carrying a disulfide bond + a protein with reduced L-cysteine residues => a [disulfide-bond carrier protein] with reduced L-cysteine residues + a protein with a disulfide bond in the cytosol. Chaperone protein dnaJ, encoded by EC042_0015.
- a protein with a disulfide bond + NAD(P)H + H+ => a protein with reduced L-cysteine residues + NAD(P)+ in the cytosol. Thiol:disulfide interchange protein dsbD precursor, encoded by EC042_4612.
- glutathione + glycyl-glycine => γ-L-glutamyl-glycylglycine + L-cysteinylglycine in the cytosol. Gamma-glutamyltranspeptidase precursor, encoded by EC042_3708.
- thiarsahydroxy-[arsenate reductase] + glutathione + H+ => S-glutathionyl-thiarsahydroxy-[arsenate reductase] + H2O in the cytosol. Arsenate reductase, encoded by EC042_3788.
- S-glutathionyl-thiarsahydroxy-[arsenate reductase] + a glutaredoxin dithiol => S-arsorososulfanethiol-[arsenate reductase] + a [glutaredoxin]-glutathione disulfide + H2O in the cytosol. Arsenate reductase, encoded by EC042_3788.
- S-arsorososulfanethiol-[arsenate reductase] + 2 H2O => an [arsenate reductase]-L-cysteine + arsenite + H+ in the cytosol. Arsenate reductase, encoded by EC042_3788.
- an [arsenate reductase]-L-cysteine + arsenate + H+ => thiarsahydroxy-[arsenate reductase] + H2O in the cytosol. Arsenate reductase, encoded by EC042_3788.
- histidinol + 2 NAD+ + H2O => L-histidine + 2 NADH + 3 H+ in the cytosol. Histidinol dehydrogenase, encoded by EC042_2263.
- a protein-L-methionine-(S)-S-oxide + a reduced thioredoxin => a [protein]-L-methionine + an oxidized thioredoxin + H2O in the cytosol. Peptide methionine sulfoxide reductase msrA, encoded by (EC042_1944) or (EC042_4701).
- an α-limit dextrin <=> a α-limit dextrin with short branches in the cytosol. 4-alpha-glucanotransferase, encoded by EC042_3677.
- [glycine cleavage system lipoyl-carrier protein]-L-lysine + ATP + (R)-lipoate => AMP + diphosphate + a [glycine-cleavage complex H protein] N6-[(R)-lipoyl]-L-lysine + H+ in the cytosol. lipoate--GcvH protein ligase, encoded by EC042_4883.
- ADP-D-ribose + H2O => AMP + D-ribofuranose 5-phosphate + 2 H+ in the cytosol. ADP-ribose pyrophosphatase, encoded by EC042_3325.
- S-adenosyl-L-methionine + trans-aconitate => (E)-3-(methoxycarbonyl)pent-2-enedioate + S-adenosyl-L-homocysteine in the cytosol. Trans-aconitate 2-methyltransferase, encoded by EC042_1652.
- a uracil in DNA + H2O => an apyrimidinic site in DNA + uracil in the cytosol. Uracil-DNA glycosylase, encoded by EC042_2786.
- a double stranded DNA + H2O => a 5'-phosphooligonucleotide in the cytosol. Exodeoxyribonuclease V, encoded by (EC042_3016) or (EC042_3018) or (EC042_3015).
- an unstable RecA filament-DNA complex => a stabilized RecA filament-DNA complex in the cytosol. DNA repair protein recO, encoded by EC042_2769.
- DNA with lesion + H2O => DNA without lesion in the cytosol. Excinuclease ABC subunit C, encoded by (EC042_2074) or (EC042_4427) or (EC042_0862).
- DNA with adenine:7,8-dihydro-8-oxoguanine mismatch + H2O => an apurinic site within DNA + adenine in the cytosol. A/G-specific adenine glycosylase, encoded by EC042_3168.
- 3-sulfino-L-alanine + H2O => H+ + L-alanine + sulfite in the cytosol. Cysteine sulfinate desulfinase, encoded by EC042_3009.
- dioxygen + H2O + N-methyl-L-tryptophan => hydrogen peroxide + formaldehyde + L-tryptophan in the cytosol. N-methyl-L-tryptophan oxidase, encoded by EC042_1126.
- an oxidized hybrid-cluster protein + NADH => a reduced hybrid-cluster protein + NAD+ in the cytosol. NADH oxidoreductase hcr, encoded by EC042_0964.
- a protein + H2O => 2 a peptide + 2 H+ in the cytosol. Putative metalloprotease yggG, encoded by (EC042_0999) or (EC042_3145).
- β-aspartyl dipeptide + H2O => L-aspartate + a proteinogenic amino acid in the cytosol. Isoaspartyl dipeptidase, encoded by EC042_4834.
- a [protein] with an N-terminal L-arginine + H2O => L-arginine + a peptide in the cytosol. Alkaline phosphatase isozyme conversion protein precursor, encoded by EC042_2947.
- a precursor of large subunit of hydrogenase 3 + H2O => a C terminal 32 amino-acid peptide + a large subunit of hydrogenase 3 in the cytosol. Hydrogenase 3 maturation protease, encoded by EC042_2911.
- peptidoglycan D-alanyl-DAP crosslink + H2O => peptidoglycan tetrapeptide, glycan chain 1 + peptidoglycan tetrapeptide, glycan chain 2 in the cytosol. Penicillin-binding protein 7 precursor, encoded by EC042_2367.
- ATP + H2O + a supercoiled duplex DNA => ADP + phosphate + 2 a single stranded DNA in the cytosol. ATP-dependent helicase hrpA, encoded by (EC042_0889) or (EC042_1973) or (EC042_0148) or (EC042_4420) or (EC042_1541) or (EC042_1048).
- NADH + H2O => AMP + reduced β-nicotinamide D-ribonucleotide + 2 H+ in the cytosol. NADH pyrophosphatase, encoded by EC042_4363.
- α-Kdo-(2->4)-α-Kdo-(2->6)-lipid IVA (E. coli) + ADP-L-glycero-β-D-manno-heptose => H+ + heptosyl-Kdo2-lipid IVA + ADP in the cytosol. Lipopolysaccharide heptosyltransferase-1, encoded by EC042_3931.
- a 5'-half-tRNA molecule with a 2',3'-cyclic phosphate end + a 3'-half-tRNA molecule with a 5'-OH end <=> a ligated tRNA with a 2'-5' linkage in the cytosol. 2'-5' RNA ligase, encoded by EC042_0147.
- a DNA segment <=> a DNA segment in reverse orientation in the cytosol. Integrase/recombinase xerD, encoded by (EC042_4191) or (EC042_3105 and EC042_4092).
- N-ethylmaleimide + NADPH + H+ => N-ethylsuccinimide + NADP+ in the cytosol. N-ethylmaleimide reductase, encoded by EC042_1819.
- an insertion sequence element IS30 <=> an insertion sequence IS30 with integrated transposon in the cytosol. Putative Transposase, encoded by (EC042_1449) or (EC042_4763 and EC042_4098) or (EC042_2235) or (EC042_4592) or (EC042_4592) or (EC042_1449) or (EC042_2011) or (EC042_1449) or (EC042_1449) or (EC042_pAA157) or (EC042_1449) or (EC042_1449) or (EC042_2235) or (EC042_1449) or (EC042_1449).
- an N3-methyladenine in DNA + H2O => an apurinic site within DNA + 3-methyladenine in the cytosol. DNA-3-methyladenine glycosylase I, encoded by EC042_3855.
- a peptidoglycan dimer (generic) => a lipid II + GlcNAc-1,6-anhydro-MurNAc-pentapeptide in the cytosol. Membrane-bound lytic murein transglycosylase E, encoded by (EC042_1244) or (EC042_2894) or (EC042_3170) or (EC042_0204).
- a lipid II + H2O => a N-acetylglucosamine--N-acetylmuramyl-(tetrapeptide) pyrophosphoryl-undecaprenol + D-alanine in the cytosol. Penicillin-binding protein 6B precursor, encoded by (EC042_0930) or (EC042_0667) or (EC042_2255).
- Zn2+ [cytosol] + ATP [cytosol] + H2O [cytosol] => Zn2+ [extracellular] + ADP [cytosol] + phosphate [cytosol] + H+ [cytosol]. Lead, cadmium, zinc and mercury transporting ATPase, encoded by EC042_3730.
- DL-allothreonine => acetaldehyde + glycine in the cytosol. Serine hydroxymethyltransferase, encoded by EC042_2755.
- S-adenosyl-L-methionine + a non-methylated ribosomal protein L11 => a methylated ribosomal protein L11 + S-adenosyl-L-homocysteine in the cytosol. Ribosomal protein L11 methyltransferase, encoded by EC042_3542.
- GTP + H2O => H+ + GDP + phosphate in the cytosol. Hydrogenase isoenzymes nickel incorporation protein hypB, encoded by EC042_2921.
- d-biotin d-sulfoxide + a reduced thioredoxin => biotin + an oxidized thioredoxin + H2O in the cytosol. Biotin sulfoxide reductase, encoded by EC042_3857.
- a sulfurated + hydrogen cyanide => an unsulfurated + thiocyanate + H+ in the cytosol. Putative thiosulfate sulfurtransferase ynjE precursor, encoded by (EC042_3685) or (EC042_1922).
- thiosulfate + a reduced thioredoxin => an oxidized thioredoxin + sulfite + hydrogen sulfide + H+ in the cytosol. Putative thiosulfate sulfurtransferase ynjE precursor, encoded by (EC042_3685) or (EC042_1922).
- S-adenosyl-L-methionine + a guanine966 in 16S rRNA => S-adenosyl-L-homocysteine + an N2-methylguanine966 in 16S rRNA + H+ in the cytosol. Ribosomal RNA small subunit methyltransferase C, encoded by (EC042_4866) or (EC042_3377).
- RNase E mRNA processing substrate + H2O => RNase E processing product mRNA + an mRNA fragment in the cytosol. Ribonuclease E, encoded by EC042_1153.
- a 9S rRNA + 2 H2O => a 5S rRNA + 2 an rRNA fragment in the cytosol. Ribonuclease E, encoded by EC042_1153.
- RNase G degradation substrate mRNA + H2O => 2 an mRNA fragment in the cytosol. Ribonuclease E, encoded by (EC042_3531) or (EC042_1153).
- RNase II poly-A substrate mRNA + H2O => RNase II substrate with no poly-A tail + AMP in the cytosol. Exoribonuclease II, encoded by EC042_1412.
- mutated tRNA + H2O => a nucleoside 5'-monophosphate in the cytosol. Exoribonuclease II, encoded by EC042_1412.
- iron(III)-enterobactin complex + H2O => iron(III)-[N-(2,3-dihydroxybenzoyl)-L-serine trimer] complex + H+ in the cytosol. Ferric enterochelin esterase, encoded by EC042_3201.
- an L-1-phosphatidylethanolamine + H2O => a 2-acyl-1-lyso-phosphatidylethanolamine + a fatty acid + H+ in the cytosol. Phospholipase A1 precursor, encoded by EC042_4201.
- 1-butanesulfonate + dioxygen + FMNH2 => 1-butanal + sulfite + H2O + FMN + 2 H+ in the cytosol. Alkanesulfonate monooxygenase, encoded by EC042_1026.
- methyl β-D-glucoside 6-phosphate + H2O => β-D-glucose 6-phosphate + methanol in the cytosol. 6-phospho-beta-glucosidase bglA, encoded by (EC042_3113) or (EC042_1899).
- methanol + hydrogen peroxide => formaldehyde + 2 H2O in the cytosol. Catalase HPII, encoded by (EC042_4318) or (EC042_1897).
- S-adenosyl-L-methionine + adenine2030 in 23S rRNA => an N6-methyladenine2030 in 23S rRNA + S-adenosyl-L-homocysteine + H+ in the cytosol. Ribosomal RNA large subunit methyltransferase J, encoded by EC042_3470.
- UDP-N-acetyl-α-D-muramate + L-alanyl-γ-D-glutamyl-meso-2,6-diaminopimeloyl-D-alanine + ATP => UDP-N-acetylmuramoyl-L-alanyl-γ-D-glutamyl-meso-2,6-diaminopimeloyl-D-alanine + ADP + phosphate + H+ in the cytosol. UDP-N-acetylmuramate:L-alanyl-gamma-D-glutamyl- meso-diaminopimelate ligase, encoded by EC042_4711.
- RNase R degradation substrate RNA + H2O => a nucleoside 5'-monophosphate + a diribonucleotide in the cytosol. Ribonuclease R, encoded by EC042_4652.
- S-adenosyl-L-methionine + a [phospholipid]-palmitoleate => a [phospholipid]-8-(2-hexylcyclopropyl)octanoate + S-adenosyl-L-homocysteine + H+ in the cytosol. Cyclopropane-fatty-acyl-phospholipid synthase, encoded by EC042_1830.
- (7R,8S)-diaminononanoate + CO2 => (7R,8S)-8-amino-7-(carboxyamino)nonanoate + 2 H+ in the cytosol. Putative dethiobiotin synthetase, encoded by (EC042_0861) or (EC042_1741).
- NAD(P)H + (3R,5S)-3-hydroxy-1-pyrroline-5-carboxylate + 2 H+ => trans-4-hydroxy-L-proline + NAD(P)+ in the cytosol. Pyrroline-5-carboxylate reductase, encoded by EC042_0419.
- Cu2+ [cytosol] + ATP [cytosol] + H2O [cytosol] => Cu2+ [extracellular] + ADP [cytosol] + phosphate [cytosol] + H+ [cytosol]. Copper-transporting P-type ATPase, encoded by EC042_0523.
- ATP [cytosol] + H2O [cytosol] + K+ [extracellular] => ADP [cytosol] + phosphate [cytosol] + H+ [cytosol] + K+ [cytosol]. Potassium-transporting ATPase, encoded by (EC042_0720) or (EC042_0722) or (EC042_0721).
- ATP [cytosol] + Mg2+ [extracellular] + H2O [cytosol] => ADP [cytosol] + Mg2+ [cytosol] + phosphate [cytosol] + H+ [cytosol]. Mg(2+) transport ATPase, P-type 1, encoded by EC042_4720.
- cob(I)inamide [extracellular] + ATP [cytosol] + H2O [cytosol] => cob(I)inamide [cytosol] + ADP [cytosol] + phosphate [cytosol] + H+ [cytosol]. Vitamin B12 transport ATP-binding protein btuD, encoded by EC042_1876.
- Fe2+ [extracellular] + GTP [cytosol] + H2O [cytosol] => Fe2+ [cytosol] + GDP [cytosol] + phosphate [cytosol] + H+ [cytosol]. G protein coupled Fe2+ transport, encoded by EC042_3670.
- 4 Fe2+ + 4 H+ + dioxygen => 4 Fe3+ + 2 H2O in the cytosol. Bacterioferritin, encoded by EC042_3598.
- Pb2+ [cytosol] + ATP [cytosol] + H2O [cytosol] => Pb2+ [extracellular] + ADP [cytosol] + phosphate [cytosol] + H+ [cytosol]. Lead, cadmium, zinc and mercury transporting ATPase, encoded by EC042_3730.
- a uridine38-40 in tRNA => a pseudouridine38-40 in tRNA in the cytosol. tRNA pseudouridine synthase A, encoded by (EC042_3457) or (EC042_0061) or (EC042_2559).
- S-adenosyl-L-methionine + a uracil54 in tRNA => a 5-methyluracil54 in tRNA + S-adenosyl-L-homocysteine + H+ in the cytosol. tRNA (Uracil-5-)-methyltransferase, encoded by EC042_4340.
- di-trans,octa-cis-undecaprenol + ATP => di-trans,octa-cis-undecaprenyl phosphate + ADP + H+ in the cytosol. Putative undecaprenol kinase, encoded by EC042_3351.
- uridine + GTP => H+ + UMP + GDP in the cytosol. GTP:uridine 5'-phosphotransferase, encoded by EC042_2304.
- a single-stranded RNA + phosphate <=> a single-stranded RNA + a nucleoside diphosphate in the cytosol. Polyribonucleotide nucleotidyltransferase, encoded by EC042_3455.
- a ribonucleic acid + phosphate <=> a ribonucleic acid + a nucleoside diphosphate in the cytosol. Ribonuclease PH, encoded by EC042_3949.
- a nucleoside triphosphate + a ribonucleic acid <=> diphosphate + a ribonucleic acid in the cytosol. DNA-directed RNA polymerase alpha chain, encoded by (EC042_4355) or (EC042_3982) or (EC042_4354) or (EC042_3571).
- ATP + a ribonucleic acid => diphosphate + a ribonucleic acid in the cytosol. Poly(A) polymerase, encoded by EC042_0143.
- a [DNA]-3'-hydroxyl + H2O => a [DNA]-3'-hydroxyl + a 2'-deoxyribonucleoside 5'-monophosphate in the cytosol. Exodeoxyribonuclease III, encoded by EC042_1914.
- H2O + starch => maltose + glucose in the cytosol. Cytoplasmic alpha-amylase, encoded by (EC042_2088) or (EC042_3877).
- a (1→4)-α-D-glucan + H2O => a (1→4)-α-D-glucan in the cytosol. Cytoplasmic alpha-amylase, encoded by (EC042_2088) or (EC042_3877).
- a (1→4)-α-D-glucan + H2O => a (1→4)-α-D-glucan + D-glucopyranose in the cytosol. Maltodextrin glucosidase, encoded by EC042_0435.
- a (1→4)-α-D-glucan => starch in the cytosol. 1,4-alpha-glucan branching enzyme, encoded by EC042_3699.
- starch + H2O => a large-branched glucan in the cytosol. Cytoplasmic alpha-amylase, encoded by (EC042_2088) or (EC042_3877).
- a (1→4)-α-D-glucan + H2O => a (1→4)-α-D-glucan + maltohexaose in the cytosol. Cytoplasmic alpha-amylase, encoded by (EC042_2088) or (EC042_3877).
- an aryl sulfate + H2O => a phenol + sulfate + H+ in the cytosol. Putative sulfatase ydeN precursor, encoded by (EC042_1630) or (EC042_4175) or (EC042_4035).
- a phenol + an aryl sulfate <=> an aryl sulfate + a phenol in the cytosol. Arylsulfate sulfotransferase, encoded by EC042_3329.
- S-adenosyl-L-methionine + a [protein]-α-L-glutamate => S-adenosyl-L-homocysteine + a [protein]-L-glutamate-O5-methyl-ester in the cytosol. Chemotaxis protein methyltransferase, encoded by EC042_2050.
- a [protein]-L-glutamate-O5-methyl-ester + H2O => a [protein]-α-L-glutamate + methanol + H+ in the cytosol. Protein-glutamate methylesterase, encoded by EC042_2049.
- a phosphorylated isocitrate dehydrogenase + H2O => an isocitrate dehydrogenase + phosphate in the cytosol. dephosphorylation of isocitrate dehydrogenase enzyme, encoded by EC042_4378.
- an isocitrate dehydrogenase + ATP <=> a phosphorylated isocitrate dehydrogenase + ADP in the cytosol. Isocitrate dehydrogenase kinase/phosphatase, encoded by EC042_4378.
- H+ + a reduced unknown two electron carrier + hydroxylamine => ammonium + H2O + an oxidized unknown electron carrier in the cytosol. Prismane protein homolog, encoded by EC042_0965.
- D-arginine + H2O + an oxidized unknown electron carrier => 5-guanidino-2-oxopentanoate + ammonium + a reduced unknown two electron carrier in the cytosol. D-amino acid dehydrogenase small subunit, encoded by EC042_1238.
- S-adenosyl-L-methionine + N6-(3-methylbut-2-en-1-yl)-adenosine37 in tRNA + a sulfurated + a reduced unknown two electron carrier => N6-(3-methylbut-2-en-1-yl)-2-thioadenosine37 in tRNA + an unsulfurated + 5'-deoxyadenosine + L-methionine + an oxidized unknown electron carrier + H+ in the cytosol. Succinate dehydrogenase hydrophobic membrane anchor protein, encoded by EC042_0740.
- S-adenosyl-L-methionine + N6-(3-methylbut-2-en-1-yl)-2-thioadenosine37 in tRNA => N6-(3-methylbut-2-en-1-yl)-2-(methylsulfanyl)adenosine37 in tRNA + S-adenosyl-L-homocysteine + H+ in the cytosol. Succinate dehydrogenase hydrophobic membrane anchor protein, encoded by EC042_0740.
- 2 S-adenosyl-L-methionine + N6-(3-methylbut-2-en-1-yl)-adenosine37 in tRNA + a sulfurated + a reduced unknown two electron carrier => N6-(3-methylbut-2-en-1-yl)-2-(methylsulfanyl)adenosine37 in tRNA + S-adenosyl-L-homocysteine + an unsulfurated + 5'-deoxyadenosine + L-methionine + an oxidized unknown electron carrier + 2 H+ in the cytosol. Succinate dehydrogenase hydrophobic membrane anchor protein, encoded by EC042_0740.
- L-selenocysteine + a reduced unknown two electron carrier => L-alanine + selenide + an oxidized unknown electron carrier + 2 H+ in the cytosol. Selenocysteine lyase, encoded by EC042_1847.
- H+ + CTP + H2O => UTP + ammonium in the cytosol. Deoxycytidine triphosphate deaminase, encoded by EC042_2303.
- ATP + UTP + ammonium => ADP + phosphate + CTP + 2 H+ in the cytosol. CTP synthase, encoded by EC042_2979.
- CTP + a 1-acyl-2-arachidonoyl-sn-glycerol 3-phosphate + H+ => a CDP-1-acyl-2-arachidonoyl-glycerol + diphosphate in the cytosol. Phosphatidate cytidylyltransferase, encoded by EC042_0173.
- CTP + a reduced thioredoxin => dCTP + an oxidized thioredoxin + H2O in the cytosol. Anaerobic ribonucleoside-triphosphate reductase, encoded by EC042_4716.
- CTP + a 2,3,4-saturated 1,2-diacyl-sn-glycerol 3-phosphate + H+ => diphosphate + a CDP-2,3,4-saturated-diacylglycerol in the cytosol. Phosphatidate cytidylyltransferase, encoded by EC042_0173.
- a tRNA precursor + 2 CTP + ATP => a tRNA containing a 3' CCA end + 3 diphosphate in the cytosol. tRNA nucleotidyltransferase, encoded by EC042_3350.
- UTP + a reduced thioredoxin => dUTP + an oxidized thioredoxin + H2O in the cytosol. Anaerobic ribonucleoside-triphosphate reductase, encoded by EC042_4716.
- PIIPROTEIN-CPLX + UTP => CPLX0-8568 + diphosphate in the cytosol. [Protein-PII] uridylyltransferase, encoded by EC042_0165.
- PROTEIN-PII2 + UTP => diphosphate + URIDYLYL-PII2 in the cytosol. [Protein-PII] uridylyltransferase, encoded by EC042_0165.
- a PII protein + UTP <=> a uridylylated PII protein + diphosphate in the cytosol. [Protein-PII] uridylyltransferase, encoded by EC042_0165.
- phosphoenolpyruvate + a [PTS enzyme I]-L-histidine => pyruvate + a [PTS enzyme I]-Nπ-phospho-L-histidine in the cytosol. Phosphoenolpyruvate-protein phosphotransferase ptsP, encoded by (EC042_2625) or (EC042_2602) or (EC042_3026) or (EC042_4323).
- an [HPr]-L-histidine + a [PTS enzyme I]-Nπ-phospho-L-histidine => a [PTS enzyme I]-L-histidine + an [HPr protein]-Nπ-phospho-L-histidine in the cytosol. Phosphoenolpyruvate-protein phosphotransferase ptsP, encoded by (EC042_2625) or (EC042_2602) or (EC042_3026) or (EC042_4323).
- a mature peptidoglycan(n) (meso-DAP containing) => a mature peptidoglycan(n) (meso-DAP containing) + GlcNAc-1,6-anhMurNAc-L-Ala-γ-D-Glu-DAP-D-Ala in the cytosol. Membrane-bound lytic murein transglycosylase E, encoded by (EC042_2894) or (EC042_0204) or (EC042_3012) or (EC042_1244) or (EC042_3170).
- an [RNA]-3'-ribonucleoside-3'-(5'-diphosphoadenosine) => an [RNA]-3'-ribonucleoside-2',3'-cyclophosphate + AMP + H+ in the cytosol. RNA 3'-terminal phosphate cyclase, encoded by EC042_3680.
- ATP + an [RNA 3'-phosphate cyclase]-L-histidine => an [RNA 3'-phosphate cyclase]-Nτ-(5'-adenylyl)-L-histidine + diphosphate in the cytosol. RNA 3'-terminal phosphate cyclase, encoded by EC042_3680.
- an [RNA 3'-phosphate cyclase]-Nτ-(5'-adenylyl)-L-histidine + an [RNA]-3'-ribonucleoside-3'-phosphate + H+ => an [RNA]-3'-ribonucleoside-3'-(5'-diphosphoadenosine) + an [RNA 3'-phosphate cyclase]-L-histidine in the cytosol. RNA 3'-terminal phosphate cyclase, encoded by EC042_3680.
- chitin + H2O => chitin + N-Acetyl-D-glucosamine in the cytosol. Beta-hexosaminidase, encoded by EC042_1177.
- 2-oxo-3-sulfanylpropanoate + a [3-mercaptopyruvate sulfurtransferase]-L-cysteine => a [3-mercaptopyruvate sulfurtransferase]-S-sulfanyl-L-cysteine + pyruvate in the cytosol. 3-mercaptopyruvate sulfurtransferase, encoded by EC042_2725.
- a [3-mercaptopyruvate sulfurtransferase]-S-sulfanyl-L-cysteine + a reduced thioredoxin => a [3-mercaptopyruvate sulfurtransferase]-L-cysteine + hydrogen sulfide + an oxidized thioredoxin in the cytosol. 3-mercaptopyruvate sulfurtransferase, encoded by EC042_2725.
- a [2-Cys peroxiredoxin] with reduced L-cysteine residues + an organic hydroperoxide => a [2-Cys peroxiredoxin] with hydroxylated L-cysteine + an alcohol in the cytosol. Thiol peroxidase, encoded by (EC042_0644) or (EC042_1440) or (EC042_0645).
- a [2-Cys peroxiredoxin] with hydroxylated L-cysteine => a [2-Cys peroxiredoxin] with a disulfide bond + H2O in the cytosol. Thiol peroxidase, encoded by (EC042_0644) or (EC042_1440) or (EC042_0645).
- a reduced + a [2-Cys peroxiredoxin] with a disulfide bond => a [2-Cys peroxiredoxin] with reduced L-cysteine residues + an oxidized in the cytosol. Alkyl hydroperoxide reductase C22 protein, encoded by (EC042_0644) or (EC042_0645).
- a reduced thioredoxin + a [2-Cys peroxiredoxin] with a disulfide bond => an oxidized thioredoxin + a [2-Cys peroxiredoxin] with reduced L-cysteine residues in the cytosol. Thiol peroxidase, encoded by EC042_1440.